KBase model GCF_000023585.1: Glycerophospholipid metabolism
Organism: Paenibacillus sp. JDR-2
99 reactions and 20 genes.
The model file names no subsystems; reactions are grouped by the subsystem or pathway that their identifiers have in BiGG, VMH, KEGG or MetaCyc, so a group may be only a fragment of its pathway.

1. Lysophospholipase L1 (2-acylglycerophosphoethanolamine, n-C16:1) (periplasm) (rxn08807_c0), EC 3.1.1.5
   H2O + 1-Acyl-sn-glycero-3-phosphoethanolamine hexadec-9-enoyl <-> H+ + Glycerophosphoethanolamine + hexadecenoate  (cytosol)
   Genes: PJDR2_RS25885

2. Lysophospholipase L2 (2-acylglycerophosphoethanolamine, n-C12:0) (rxn08838_c0), EC 3.1.1.5
   H2O + 2-Acyl-sn-glycero-3-phosphoethanolamine dodecanoyl <-> H+ + Glycerophosphoethanolamine + ddca  (cytosol)
   Genes: PJDR2_RS25885

3. Lysophospholipase L1 (2-acylglycerophosphoethanolamine, n-C18:1) (periplasm) (rxn08809_c0), EC 3.1.1.5
   H2O + L-2-Lysophosphatidylethanolamine <-> H+ + Glycerophosphoethanolamine + octadecenoate  (cytosol)
   Genes: PJDR2_RS25885

4. Lysophospholipase L2 (2-acylglycerophosphoethanolamine, n-C16:0) (rxn08841_c0), EC 3.1.1.5
   H2O + 2-Acyl-sn-glycero-3-phosphoethanolamine (n-C16:0) <-> H+ + Palmitate + Glycerophosphoethanolamine  (cytosol)
   Genes: PJDR2_RS25885

5. Lysophospholipase L1 (2-acylglycerophosphotidate, n-C16:0) (periplasm) (rxn08799_c0), EC 3.1.1.5
   H2O + 1-hexadecanoyl-sn-glycerol 3-phosphate <-> 2 H+ + Glycerol-3-phosphate + Palmitate  (cytosol)
   Genes: PJDR2_RS25885

6. Lysophospholipase L2 (2-acylglycerophosphotidate, n-C12:0) (rxn08817_c0), EC 3.1.1.5
   H2O + 2-dodecanoyl-sn-glycerol 3-phosphate <-> 2 H+ + Glycerol-3-phosphate + ddca  (cytosol)
   Genes: PJDR2_RS25885

7. Lysophospholipase L1 (2-acylglycerophosphotidate, n-C12:0) (periplasm) (rxn08796_c0), EC 3.1.1.5
   H2O + 1-dodecanoyl-sn-glycerol 3-phosphate <-> H+ + Glycerol-3-phosphate + ddca  (cytosol)
   Genes: PJDR2_RS25885

8. Lysophospholipase L2 (2-acylglycerophosphotidate, n-C18:1) (rxn08823_c0), EC 3.1.1.5
   H2O + 2-octadec-11-enoyl-sn-glycerol 3-phosphate <-> 2 H+ + Glycerol-3-phosphate + octadecenoate  (cytosol)
   Genes: PJDR2_RS25885

9. Lysophospholipase L1 (2-acylglycerophosphotidate, n-C18:1) (periplasm) (rxn08802_c0), EC 3.1.1.5
   H2O + 1-octadec-11-enoyl-sn-glycerol 3-phosphate <-> 2 H+ + Glycerol-3-phosphate + octadecenoate  (cytosol)
   Genes: PJDR2_RS25885

10. sn-Glycerol-3-phosphate:NADP+ 2-oxidoreductase (rxn00612_c0), EC 1.1.1.94
   NADP + Glycerol-3-phosphate <-> NADPH + H+ + Glycerone-phosphate  (cytosol)
   Genes: PJDR2_RS12160

11. sn-Glycerol-3-phosphate:NAD+ 2-oxidoreductase (rxn00611_c0), EC 1.1.1.8, 1.1.1.94
   NAD + Glycerol-3-phosphate <-> NADH + H+ + Glycerone-phosphate  (cytosol)
   Genes: PJDR2_RS12160

12. sn-Glycerol-3-phosphate:(acceptor) 2-oxidoreductase (rxn00616_c0), EC 1.1.5.3, 1.1.99.5
   FAD + H+ + Glycerol-3-phosphate <-> Glycerone-phosphate + FADH2  (cytosol)
   Genes: PJDR2_RS26810

13. glycerol-3-phosphate acyltransferase (C18:0) (rxn08551_c0), EC 2.3.1.15
   H+ + Glycerol-3-phosphate + Octadecanoyl-ACP -> ACP + 1-octadecanoyl-sn-glycerol 3-phosphate  (cytosol)
   Genes: PJDR2_RS12155 and PJDR2_RS17615

14. Lysophospholipase L1 (2-acylglycerophosphotidate, n-C18:0) (periplasm) (rxn08801_c0), EC 3.1.1.5
   H2O + 1-octadecanoyl-sn-glycerol 3-phosphate <-> H+ + Glycerol-3-phosphate + ocdca  (cytosol)
   Genes: PJDR2_RS25885

15. Phosphatidylglycerol synthase (n-C16:0) (rxn09111_c0), EC 2.7.8.5
   Glycerol-3-phosphate + CDP-1,2-dihexadecanoylglycerol <-> CMP + Phosphatidylglycerophosphate dihexadecanoyl  (cytosol)
   Genes: PJDR2_RS17055 and PJDR2_RS03700 and PJDR2_RS29125

16. Phosphatidylglycerol synthase (n-C18:1) (rxn09114_c0), EC 2.7.8.5
   Glycerol-3-phosphate + CDP-1,2-dioctadec-11-enoylglycerol <-> CMP + Phosphatidylglycerophosphate dioctadec-11-enoyl  (cytosol)
   Genes: PJDR2_RS17055 and PJDR2_RS03700 and PJDR2_RS29125

17. Lysophospholipase L2 (2-acylglycerophosphotidate, n-C18:0) (rxn08822_c0), EC 3.1.1.5
   H2O + 2-octadecanoyl-sn-glycerol 3-phosphate <-> 2 H+ + Glycerol-3-phosphate + ocdca  (cytosol)
   Genes: PJDR2_RS25885

18. Lysophospholipase L2 (2-acylglycerophosphotidate, n-C16:1) (rxn08821_c0), EC 3.1.1.5
   H2O + 2-hexadec-9-enoyl-sn-glycerol 3-phosphate <-> 2 H+ + Glycerol-3-phosphate + hexadecenoate  (cytosol)
   Genes: PJDR2_RS25885

19. glycerol-3-phosphate acyltransferase (C12:0) (rxn08546_c0), EC 2.3.1.15
   Glycerol-3-phosphate + Dodecanoyl-ACP -> ACP + 1-dodecanoyl-sn-glycerol 3-phosphate  (cytosol)
   Genes: PJDR2_RS12155 and PJDR2_RS17615

20. 1-tetradecanoyl-sn-glycerol 3-phosphate O-acyltransferase (n-C12:0) (rxn08083_c0), EC 2.3.1.51
   H+ + Dodecanoyl-ACP + 1-dodecanoyl-sn-glycerol 3-phosphate -> ACP + 1,2-didodecanoyl-sn-glycerol 3-phosphate  (cytosol)
   Genes: PJDR2_RS12125

21. CDP-diacylglycerol synthetase (n-C12:0) (rxn08306_c0), EC 2.7.7.41
   CTP + 1,2-didodecanoyl-sn-glycerol 3-phosphate <-> PPi + H+ + CDP-1,2-didodecanoylglycerol  (cytosol)
   Genes: PJDR2_RS17230

22. Phosphatidylserine syntase (n-C12:0) (rxn09205_c0), EC 2.7.8.8
   L-Serine + CDP-1,2-didodecanoylglycerol -> CMP + 2 H+ + phosphatidylserine didodecanoyl  (cytosol)
   Genes: PJDR2_RS28720

23. Phosphatidylserine decarboxylase (n-C12:0) (rxn09197_c0), EC 4.1.1.65
   2 H+ + phosphatidylserine didodecanoyl <-> CO2 + phosphatidylethanolamine didodecanoyl  (cytosol)
   Genes: PJDR2_RS07430

24. Phosphatidylglycerol synthase (n-C12:0) (rxn09108_c0), EC 2.7.8.5
   Glycerol-3-phosphate + CDP-1,2-didodecanoylglycerol <-> CMP + Phosphatidylglycerophosphate didodecanoyl  (cytosol)
   Genes: PJDR2_RS17055 and PJDR2_RS03700 and PJDR2_RS29125

25. diacylglycerol kinase (n-C12:0) (rxn08294_c0), EC 2.7.1.107
   ATP + 1,2-Diacyl-sn-glycerol didodecanoyl <-> ADP + 1,2-didodecanoyl-sn-glycerol 3-phosphate  (cytosol)
   Genes: PJDR2_RS11385

26. Phosphatidylglycerol synthase (n-C18:0) (rxn09113_c0), EC 2.7.8.5
   Glycerol-3-phosphate + CDP-1,2-dioctadecanoylglycerol <-> CMP + Phosphatidylglycerophosphate dioctadecanoyl  (cytosol)
   Genes: PJDR2_RS17055 and PJDR2_RS03700 and PJDR2_RS29125

27. phosphatidylglycerol phosphate phosphatase (n-C18:0) (rxn09106_c0), EC 3.1.3.27
   H2O + Phosphatidylglycerophosphate dioctadecanoyl -> Phosphate + H+ + Phosphatidylglycerol dioctadecanoyl  (cytosol)

28. Lysophospholipase L2 (2-acylglycerophosphotidate, n-C16:0) (rxn08820_c0), EC 3.1.1.5
   H2O + 2-hexadecanoyl-sn-glycerol 3-phosphate <-> 2 H+ + Glycerol-3-phosphate + Palmitate  (cytosol)
   Genes: PJDR2_RS25885

29. glycerol-3-phosphate acyltransferase (C14:0) (rxn08547_c0), EC 2.3.1.15
   Glycerol-3-phosphate + Myristoyl-ACP -> ACP + 1-tetradecanoyl-sn-glycerol 3-phosphate  (cytosol)
   Genes: PJDR2_RS17615 and PJDR2_RS12155

30. 1-tetradecanoyl-sn-glycerol 3-phosphate O-acyltransferase (n-C14:0) (rxn08084_c0), EC 2.3.1.51
   H+ + Myristoyl-ACP + 1-tetradecanoyl-sn-glycerol 3-phosphate -> ACP + 1,2-ditetradecanoyl-sn-glycerol 3-phosphate  (cytosol)
   Genes: PJDR2_RS12125

31. CDP-diacylglycerol synthetase (n-C14:0) (rxn08307_c0), EC 2.7.7.41
   CTP + 1,2-ditetradecanoyl-sn-glycerol 3-phosphate <-> PPi + H+ + CDP-1,2-ditetradecanoylglycerol  (cytosol)
   Genes: PJDR2_RS17230

32. Phosphatidylserine syntase (n-C14:0) (rxn09206_c0), EC 2.7.8.8
   L-Serine + CDP-1,2-ditetradecanoylglycerol -> CMP + 2 H+ + phosphatidylserine ditetradecanoyl  (cytosol)
   Genes: PJDR2_RS28720

33. Phosphatidylserine decarboxylase (n-C14:0) (rxn09198_c0), EC 4.1.1.65
   2 H+ + phosphatidylserine ditetradecanoyl <-> CO2 + phosphatidylethanolamine ditetradecanoyl  (cytosol)
   Genes: PJDR2_RS07430

34. Phosphatidylglycerol synthase (n-C14:0) (rxn09109_c0), EC 2.7.8.5
   Glycerol-3-phosphate + CDP-1,2-ditetradecanoylglycerol <-> CMP + Phosphatidylglycerophosphate ditetradecanoyl  (cytosol)
   Genes: PJDR2_RS17055 and PJDR2_RS03700 and PJDR2_RS29125

35. diacylglycerol kinase (n-C14:0) (rxn08295_c0), EC 2.7.1.107
   ATP + 1,2-Diacyl-sn-glycerol ditetradecanoyl <-> ADP + 1,2-ditetradecanoyl-sn-glycerol 3-phosphate  (cytosol)
   Genes: PJDR2_RS11385

36. Lysophospholipase L1 (2-acylglycerophosphotidate, n-C14:0) (periplasm) (rxn08797_c0), EC 3.1.1.5
   H2O + 1-tetradecanoyl-sn-glycerol 3-phosphate <-> H+ + Glycerol-3-phosphate + Myristic acid  (cytosol)
   Genes: PJDR2_RS25885

37. glycerol-3-phosphate acyltransferase (C18:1) (rxn08552_c0), EC 2.3.1.15
   2 H+ + Glycerol-3-phosphate + Octadecenoyl-ACP -> ACP + 1-octadec-11-enoyl-sn-glycerol 3-phosphate  (cytosol)
   Genes: PJDR2_RS17615 and PJDR2_RS12155

38. 1-octadec-7-enoyl-sn-glycerol 3-phosphate O-acyltransferase (n-C18:1) (rxn08089_c0), EC 2.3.1.51
   H+ + Octadecenoyl-ACP + 1-octadec-11-enoyl-sn-glycerol 3-phosphate -> ACP + 1,2-dioctadec-11-enoyl-sn-glycerol 3-phosphate  (cytosol)
   Genes: PJDR2_RS12125

39. diacylglycerol kinase (n-C18:1) (rxn08300_c0), EC 2.7.1.107
   ATP + 1,2-Diacyl-sn-glycerol dioctadec-11-enoyl <-> ADP + 1,2-dioctadec-11-enoyl-sn-glycerol 3-phosphate  (cytosol)
   Genes: PJDR2_RS11385

40. CDP-diacylglycerol synthetase (n-C18:1) (rxn08312_c0), EC 2.7.7.41
   CTP + 1,2-dioctadec-11-enoyl-sn-glycerol 3-phosphate <-> PPi + H+ + CDP-1,2-dioctadec-11-enoylglycerol  (cytosol)
   Genes: PJDR2_RS17230

41. Phosphatidylserine syntase (n-C18:1) (rxn09211_c0), EC 2.7.8.8
   L-Serine + CDP-1,2-dioctadec-11-enoylglycerol -> CMP + 2 H+ + phosphatidylserine dioctadec-11-enoyl  (cytosol)
   Genes: PJDR2_RS28720

42. Phosphatidylserine decarboxylase (n-C18:1) (rxn09203_c0), EC 4.1.1.65
   2 H+ + phosphatidylserine dioctadec-11-enoyl <-> CO2 + phosphatidylethanolamine dioctadec-11-enoyl  (cytosol)
   Genes: PJDR2_RS07430

43. Phosphatidylglycerol synthase (n-C14:1) (rxn09110_c0), EC 2.7.8.5
   Glycerol-3-phosphate + CDP-1,2-ditetradec-7-enoylglycerol <-> CMP + Phosphatidylglycerophosphate ditetradec-7-enoyl  (cytosol)
   Genes: PJDR2_RS17055 and PJDR2_RS03700 and PJDR2_RS29125

44. Lysophospholipase L2 (2-acylglycerophosphotidate, n-C14:0) (rxn08818_c0), EC 3.1.1.5
   H2O + 2-tetradecanoyl-sn-glycerol 3-phosphate <-> 2 H+ + Glycerol-3-phosphate + Myristic acid  (cytosol)
   Genes: PJDR2_RS25885

45. glycerol-3-phosphate acyltransferase (C14:1) (rxn08548_c0), EC 2.3.1.15
   2 H+ + Glycerol-3-phosphate + Tetradecenoyl-ACP -> ACP + 1-tetradec-7-enoyl-sn-glycerol 3-phosphate  (cytosol)
   Genes: PJDR2_RS17615 and PJDR2_RS12155

46. Lysophospholipase L1 (2-acylglycerophosphotidate, n-C14:1) (periplasm) (rxn08798_c0), EC 3.1.1.5
   H2O + 1-tetradec-7-enoyl-sn-glycerol 3-phosphate -> 2 H+ + Glycerol-3-phosphate + tetradecenoate  (cytosol)
   Genes: PJDR2_RS25885

47. glycerol-3-phosphate acyltransferase (C16:1) (rxn08550_c0), EC 2.3.1.15
   2 H+ + Glycerol-3-phosphate + Hexadecenoyl-ACP -> ACP + 1-hexadec-9-enoyl-sn-glycerol 3-phosphate  (cytosol)
   Genes: PJDR2_RS12155 and PJDR2_RS17615

48. 1-hexadec-7-enoyl-sn-glycerol 3-phosphate O-acyltransferase (n-C16:1) (rxn08087_c0), EC 2.3.1.51
   H+ + Hexadecenoyl-ACP + 1-hexadec-9-enoyl-sn-glycerol 3-phosphate -> ACP + 1,2-dihexadec-9-enoyl-sn-glycerol 3-phosphate  (cytosol)
   Genes: PJDR2_RS12125

49. CDP-diacylglycerol synthetase (n-C16:1) (rxn08310_c0), EC 2.7.7.41
   CTP + 1,2-dihexadec-9-enoyl-sn-glycerol 3-phosphate <-> PPi + H+ + CDP-1,2-dihexadec-9-enoylglycerol  (cytosol)
   Genes: PJDR2_RS17230

50. Phosphatidylserine syntase (n-C16:1) (rxn09209_c0), EC 2.7.8.8
   L-Serine + CDP-1,2-dihexadec-9-enoylglycerol -> CMP + 2 H+ + phosphatidylserine dihexadec-9-enoyl  (cytosol)
   Genes: PJDR2_RS28720

51. Phosphatidylserine decarboxylase (n-C16:1) (rxn09201_c0), EC 4.1.1.65
   2 H+ + phosphatidylserine dihexadec-9-enoyl <-> CO2 + phosphatidylethanolamine dihexadec-9enoyl  (cytosol)
   Genes: PJDR2_RS07430

52. Phosphatidylglycerol synthase (n-C16:1) (rxn09112_c0), EC 2.7.8.5
   Glycerol-3-phosphate + CDP-1,2-dihexadec-9-enoylglycerol <-> CMP + Phosphatidylglycerophosphate dihexadec-9-enoyl  (cytosol)
   Genes: PJDR2_RS17055 and PJDR2_RS03700 and PJDR2_RS29125

53. diacylglycerol kinase (n-C16:1) (rxn08298_c0), EC 2.7.1.107
   ATP + 1,2-Diacyl-sn-glycerol dihexadec-9-enoyl <-> ADP + 1,2-dihexadec-9-enoyl-sn-glycerol 3-phosphate  (cytosol)
   Genes: PJDR2_RS11385

54. Lysophospholipase L1 (2-acylglycerophosphotidate, n-C16:1) (periplasm) (rxn08800_c0), EC 3.1.1.5
   H2O + 1-hexadec-9-enoyl-sn-glycerol 3-phosphate <-> 2 H+ + Glycerol-3-phosphate + hexadecenoate  (cytosol)
   Genes: PJDR2_RS25885

55. glycerol-3-phosphate acyltransferase (C16:0) (rxn08549_c0), EC 2.3.1.15
   2 H+ + Glycerol-3-phosphate + Palmitoyl-ACP -> ACP + 1-hexadecanoyl-sn-glycerol 3-phosphate  (cytosol)
   Genes: PJDR2_RS17615 and PJDR2_RS12155

56. 1-hexadecanoyl-sn-glycerol 3-phosphate O-acyltransferase (n-C16:0) (rxn08086_c0), EC 2.3.1.51
   H+ + Palmitoyl-ACP + 1-hexadecanoyl-sn-glycerol 3-phosphate -> ACP + 1,2-dihexadecanoyl-sn-glycerol 3-phosphate  (cytosol)
   Genes: PJDR2_RS12125

57. diacylglycerol kinase (n-C16:0) (rxn08297_c0), EC 2.7.1.107
   ATP + 1,2-Diacyl-sn-glycerol dihexadecanoyl <-> ADP + 1,2-dihexadecanoyl-sn-glycerol 3-phosphate  (cytosol)
   Genes: PJDR2_RS11385

58. CDP-diacylglycerol synthetase (n-C16:0) (rxn08309_c0), EC 2.7.7.41
   CTP + 1,2-dihexadecanoyl-sn-glycerol 3-phosphate <-> PPi + H+ + CDP-1,2-dihexadecanoylglycerol  (cytosol)
   Genes: PJDR2_RS17230

59. Phosphatidylserine syntase (n-C16:0) (rxn09208_c0), EC 2.7.8.8
   L-Serine + CDP-1,2-dihexadecanoylglycerol -> CMP + 2 H+ + phosphatidylserine dihexadecanoyl  (cytosol)
   Genes: PJDR2_RS28720

60. Phosphatidylserine decarboxylase (n-C16:0) (rxn09200_c0), EC 4.1.1.65
   2 H+ + phosphatidylserine dihexadecanoyl <-> CO2 + phosphatidylethanolamine dihexadecanoyl  (cytosol)
   Genes: PJDR2_RS07430

61. CTP:sn-glycerol-3-phosphate cytidylyltransferase (rxn00621_c0), EC 2.7.7.39
   CTP + Glycerol-3-phosphate -> PPi + CDPglycerol  (cytosol)

62. Lysophospholipase L1 (2-acylglycerophosphoglycerol, n-C16:1) (periplasm) (rxn08814_c0), EC 3.1.1.5
   H2O + 1-Acyl-sn-glycero-3-phosphoglycerol hexadec-9-enoyl <-> H+ + Glycerophosphoglycerol + hexadecenoate  (cytosol)
   Genes: PJDR2_RS25885

63. Glycerophosphodiester phosphodiesterase (Glycerophosphoglycerol) (rxn08669_c0), EC 3.1.4.46
   H2O + Glycerophosphoglycerol -> H+ + Glycerol-3-phosphate + Glycerol  (cytosol)
   Genes: PJDR2_RS14705 and PJDR2_RS25680 and PJDR2_RS15855 and PJDR2_RS09600 and PJDR2_RS10770 and PJDR2_RS26760 and PJDR2_RS13885

64. Lysophospholipase L2 (2-acylglycerophosphoglycerol, n-C12:0) (rxn08845_c0), EC 3.1.1.5
   H2O + 2-Acyl-sn-glycero-3-phosphoglycerol dodecanoyl <-> H+ + ddca + Glycerophosphoglycerol  (cytosol)
   Genes: PJDR2_RS25885

65. Lysophospholipase L1 (2-acylglycerophosphoethanolamine, n-C12:0) (periplasm) (rxn08803_c0), EC 3.1.1.5
   H2O + 1-Acyl-sn-glycero-3-phosphoethanolamine dodecanoyl <-> H+ + Glycerophosphoethanolamine + ddca  (cytosol)
   Genes: PJDR2_RS25885

66. Lysophospholipase L2 (2-acylglycerophosphoethanolamine, n-C18:1) (rxn08844_c0), EC 3.1.1.5
   H2O + 2-Acyl-sn-glycero-3-phosphoethanolamine octadec-11-enoyl <-> H+ + Glycerophosphoethanolamine + octadecenoate  (cytosol)
   Genes: PJDR2_RS25885

67. Lysophospholipase L2 (2-acylglycerophosphoethanolamine, n-C14:0) (rxn08839_c0), EC 3.1.1.5
   H2O + 2-Acyl-sn-glycero-3-phosphoethanolamine tetradecanoyl <-> H+ + Glycerophosphoethanolamine + Myristic acid  (cytosol)
   Genes: PJDR2_RS25885

68. Lysophospholipase L2 (2-acylglycerophosphoethanolamine, n-C18:0) (rxn08843_c0), EC 3.1.1.5
   H2O + 2-Acyl-sn-glycero-3-phosphoethanolamine (n-C18:0) <-> H+ + Glycerophosphoethanolamine + ocdca  (cytosol)
   Genes: PJDR2_RS25885

69. Lysophospholipase L1 (2-acylglycerophosphoethanolamine, n-C14:0) (periplasm) (rxn08804_c0), EC 3.1.1.5
   H2O + 1-Acyl-sn-glycero-3-phosphoethanolamine tetradecanoyl <-> H+ + Glycerophosphoethanolamine + Myristic acid  (cytosol)
   Genes: PJDR2_RS25885

70. sn-Glycero-3-phosphoethanolamine glycerophosphohydrolase (rxn01073_c0), EC 3.1.4.2, 3.1.4.46
   H2O + Glycerophosphoethanolamine -> H+ + Glycerol-3-phosphate + Aminoethanol  (cytosol)
   Genes: PJDR2_RS14705 and PJDR2_RS25680 and PJDR2_RS15855 and PJDR2_RS09600 and PJDR2_RS10770 and PJDR2_RS26760 and PJDR2_RS13885

71. Lysophospholipase L1 (2-acylglycerophosphoethanolamine, n-C16:0) (periplasm) (rxn08806_c0), EC 3.1.1.5
   H2O + 1-Acyl-sn-glycero-3-phosphoethanolamine hexadecanoyl <-> H+ + Palmitate + Glycerophosphoethanolamine  (cytosol)
   Genes: PJDR2_RS25885

72. Lysophospholipase L1 (2-acylglycerophosphoglycerol, n-C16:0) (periplasm) (rxn08813_c0), EC 3.1.1.5
   H2O + 1-Acyl-sn-glycero-3-phosphoglycerol hexadecanoyl <-> H+ + Palmitate + Glycerophosphoglycerol  (cytosol)
   Genes: PJDR2_RS25885

73. Lysophospholipase L2 (2-acylglycerophosphoglycerol, n-C16:0) (rxn08848_c0), EC 3.1.1.5
   H2O + 2-Acyl-sn-glycero-3-phosphoglycerol hexadecanoyl <-> H+ + Palmitate + Glycerophosphoglycerol  (cytosol)
   Genes: PJDR2_RS25885

74. Lysophospholipase L1 (2-acylglycerophosphoglycerol, n-C18:0) (periplasm) (rxn08815_c0), EC 3.1.1.5
   H2O + 1-Acyl-sn-glycero-3-phosphoglycerol octadecanoyl <-> H+ + ocdca + Glycerophosphoglycerol  (cytosol)
   Genes: PJDR2_RS25885

75. Lysophospholipase L2 (2-acylglycerophosphoglycerol, n-C18:0) (rxn08850_c0), EC 3.1.1.5
   H2O + 2-Acyl-sn-glycero-3-phosphoglycerol octadecanoyl <-> H+ + ocdca + Glycerophosphoglycerol  (cytosol)
   Genes: PJDR2_RS25885

76. Lysophospholipase L1 (2-acylglycerophosphoglycerol, n-C14:1) (periplasm) (rxn08812_c0), EC 3.1.1.5
   H2O + 1-Acyl-sn-glycero-3-phosphoglycerol tetradec-7-enoyl <-> H+ + Glycerophosphoglycerol + tetradecenoate  (cytosol)
   Genes: PJDR2_RS25885

77. Lysophospholipase L2 (2-acylglycerophosphoglycerol, n-C14:0) (rxn08846_c0), EC 3.1.1.5
   H2O + 2-Acyl-sn-glycero-3-phosphoglycerol tetradecanoyl <-> H+ + Glycerophosphoglycerol + Myristic acid  (cytosol)
   Genes: PJDR2_RS25885

78. Lysophospholipase L2 (2-acylglycerophosphoglycerol, n-C18:1) (rxn08851_c0), EC 3.1.1.5
   H2O + 2-Acyl-sn-glycero-3-phosphoglycerol octadec-11-enoyl <-> H+ + Glycerophosphoglycerol + octadecenoate  (cytosol)
   Genes: PJDR2_RS25885

79. Lysophospholipase L1 (2-acylglycerophosphoglycerol, n-C12:0) (periplasm) (rxn08810_c0), EC 3.1.1.5
   H2O + 1-Acyl-sn-glycero-3-phosphoglycerol dodecanoyl <-> H+ + ddca + Glycerophosphoglycerol  (cytosol)
   Genes: PJDR2_RS25885

80. Lysophospholipase L1 (2-acylglycerophosphoglycerol, n-C14:0) (periplasm) (rxn08811_c0), EC 3.1.1.5
   H2O + 1-Acyl-sn-glycero-3-phosphoglycerol tetradecanoyl <-> H+ + Glycerophosphoglycerol + Myristic acid  (cytosol)
   Genes: PJDR2_RS25885

81. Lysophospholipase L1 (2-acylglycerophosphoglycerol, n-C18:1) (periplasm) (rxn08816_c0), EC 3.1.1.5
   H2O + 1-Acyl-sn-glycero-3-phosphoglycerol octadec-11-enoyl <-> H+ + Glycerophosphoglycerol + octadecenoate  (cytosol)
   Genes: PJDR2_RS25885

82. Lysophospholipase L2 (2-acylglycerophosphoglycerol, n-C16:1) (rxn08849_c0), EC 3.1.1.5
   H2O + 2-Acyl-sn-glycero-3-phosphoglycerol hexadec-9-enoyl <-> H+ + Glycerophosphoglycerol + hexadecenoate  (cytosol)
   Genes: PJDR2_RS25885

83. Lysophospholipase L2 (2-acylglycerophosphoethanolamine, n-C16:1) (rxn08842_c0), EC 3.1.1.5
   H2O + 2-Acyl-sn-glycero-3-phosphoethanolamine hexadec-9-enoyl <-> H+ + Glycerophosphoethanolamine + hexadecenoate  (cytosol)
   Genes: PJDR2_RS25885

84. Lysophospholipase L1 (2-acylglycerophosphoethanolamine, n-C14:1) (periplasm) (rxn08805_c0), EC 3.1.1.5
   H2O + 1-Acyl-sn-glycero-3-phosphoethanolamine tetradec-7-enoyl <-> H+ + Glycerophosphoethanolamine + tetradecenoate  (cytosol)
   Genes: PJDR2_RS25885

85. 1-tetradec-7-enoyl-sn-glycerol 3-phosphate O-acyltransferase (n-C14:1) (rxn08085_c0), EC 2.3.1.51
   H+ + Tetradecenoyl-ACP + 1-tetradec-7-enoyl-sn-glycerol 3-phosphate -> ACP + 1,2-ditetradec-7-enoyl-sn-glycerol 3-phosphate  (cytosol)
   Genes: PJDR2_RS12125

86. diacylglycerol kinase (n-C14:1) (rxn08296_c0), EC 2.7.1.107
   ATP + 1,2-Diacyl-sn-glycerol ditetradec-7-enoyl <-> ADP + 1,2-ditetradec-7-enoyl-sn-glycerol 3-phosphate  (cytosol)
   Genes: PJDR2_RS11385

87. CDP-diacylglycerol synthetase (n-C14:1) (rxn08308_c0), EC 2.7.7.41
   CTP + 1,2-ditetradec-7-enoyl-sn-glycerol 3-phosphate <-> PPi + H+ + CDP-1,2-ditetradec-7-enoylglycerol  (cytosol)
   Genes: PJDR2_RS17230

88. Phosphatidylserine syntase (n-C14:1) (rxn09207_c0), EC 2.7.8.8
   L-Serine + CDP-1,2-ditetradec-7-enoylglycerol -> CMP + 2 H+ + phosphatidylserine ditetradec-7-enoyl  (cytosol)
   Genes: PJDR2_RS28720

89. Phosphatidylserine decarboxylase (n-C14:1) (rxn09199_c0), EC 4.1.1.65
   2 H+ + phosphatidylserine ditetradec-7-enoyl <-> CO2 + phosphatidylethanolamine ditetradec-7-enoyl  (cytosol)
   Genes: PJDR2_RS07430

90. 1-octadecanoyl-sn-glycerol 3-phosphate O-acyltransferase (n-C18:0) (rxn08088_c0), EC 2.3.1.51
   2 H+ + Octadecanoyl-ACP + 1-octadecanoyl-sn-glycerol 3-phosphate -> ACP + 1,2-dioctadecanoyl-sn-glycerol 3-phosphate  (cytosol)
   Genes: PJDR2_RS12125

91. CDP-diacylglycerol synthetase (n-C18:0) (rxn08311_c0), EC 2.7.7.41
   CTP + 1,2-dioctadecanoyl-sn-glycerol 3-phosphate <-> PPi + H+ + CDP-1,2-dioctadecanoylglycerol  (cytosol)
   Genes: PJDR2_RS17230

92. Phosphatidylserine syntase (n-C18:0) (rxn09210_c0), EC 2.7.8.8
   L-Serine + CDP-1,2-dioctadecanoylglycerol -> CMP + 2 H+ + phosphatidylserine dioctadecanoyl  (cytosol)
   Genes: PJDR2_RS28720

93. Phosphatidylserine decarboxylase (n-C18:0) (rxn09202_c0), EC 4.1.1.65
   2 H+ + phosphatidylserine dioctadecanoyl <-> CO2 + phosphatidylethanolamine dioctadecanoyl  (cytosol)
   Genes: PJDR2_RS07430

94. diacylglycerol kinase (n-C18:0) (rxn08299_c0), EC 2.7.1.107
   ATP + 1,2-Diacyl-sn-glycerol dioctadecanoyl <-> ADP + 1,2-dioctadecanoyl-sn-glycerol 3-phosphate  (cytosol)
   Genes: PJDR2_RS11385

95. sn-Glycero-3-phosphocholine glycerophosphohydrolase (rxn00758_c0), EC 3.1.4.2, 3.1.4.46
   H2O + Glycerophosphocholine -> H+ + Glycerol-3-phosphate + Choline  (cytosol)
   Genes: PJDR2_RS14705 and PJDR2_RS25680 and PJDR2_RS15855 and PJDR2_RS09600 and PJDR2_RS10770 and PJDR2_RS26760 and PJDR2_RS13885

96. Lysophospholipase L2 (2-acylglycerophosphoglycerol, n-C14:1) (rxn08847_c0), EC 3.1.1.5
   H2O + 2-Acyl-sn-glycero-3-phosphoglycerol tetradec-7-enoyl -> H+ + Glycerophosphoglycerol + tetradecenoate  (cytosol)
   Genes: PJDR2_RS25885

97. Lysophospholipase L2 (2-acylglycerophosphoethanolamine, n-C14:1) (rxn08840_c0), EC 3.1.1.5
   H2O + 2-Acyl-sn-glycero-3-phosphoethanolamine tetradec-7-enoyl -> H+ + Glycerophosphoethanolamine + tetradecenoate  (cytosol)
   Genes: PJDR2_RS25885

98. Lysophospholipase L1 (2-acylglycerophosphoethanolamine, n-C18:0) (periplasm) (rxn08808_c0), EC 3.1.1.5
   H2O + H+ + L-2-Lysophosphatidylethanolamine -> Glycerophosphoethanolamine + ocdca  (cytosol)
   Genes: PJDR2_RS25885

99. Lysophospholipase L2 (2-acylglycerophosphotidate, n-C14:1) (rxn08819_c0), EC 3.1.1.5
   H2O + 2-tetradec-7-enoyl-sn-glycerol 3-phosphate -> 2 H+ + Glycerol-3-phosphate + tetradecenoate  (cytosol)
   Genes: PJDR2_RS25885

Genes: PJDR2_RS25885, PJDR2_RS12125, PJDR2_RS11385, PJDR2_RS17230, PJDR2_RS28720, PJDR2_RS14705, PJDR2_RS25680, PJDR2_RS15855, PJDR2_RS09600, PJDR2_RS10770, PJDR2_RS26760, PJDR2_RS13885, PJDR2_RS07430, PJDR2_RS12160, PJDR2_RS12155, PJDR2_RS17615, PJDR2_RS17055, PJDR2_RS03700, PJDR2_RS29125, PJDR2_RS26810